Lipopolysaccharide biosynthesis in Bacillus sonorensis L12
Subsystem of AGORA 1.03 Bacillus sonorensis L12, a genome-scale metabolic model of Bacillus sonorensis L12. It holds 3 reactions and 3 genes.

1. 3-deoxy-manno-octulosonate cytidylyltransferase, EC 2.7.7.38
   CTP + 3-Deoxy-D-manno-2-octulosonate -> CMP-3-deoxy-D-manno-octulosonate + Diphosphate  (cytosol)
   Genes: g.31657.CDS.2477

2. dTDP-4-dehydrorhamnose reductase, reversible
   dTDP-4-dehydro-6-deoxy-L-mannose(2-) + proton + Nicotinamide adenine dinucleotide phosphate - reduced <-> dTDP-L-rhamnose + Nicotinamide adenine dinucleotide phosphate  (cytosol)
   Genes: g.31657.CDS.4101 or g.31657.CDS.4101

3. UDP-3-O-(3-hydroxymyristoyl)glucosamine acyltransferase, EC 2.3.1.191
   (R)-3-Hydroxytetradecanoyl-[acyl-carrier protein] + UDP-3-O-(3-hydroxytetradecanoyl)-D-glucosamine -> acyl carrier protein + proton + UDP-2,3-bis(3-hydroxytetradecanoyl)glucosamine  (cytosol)
   Genes: g.31657.CDS.1021

Genes: g.31657.CDS.2477, g.31657.CDS.4101, g.31657.CDS.1021